Cell Envelope Biosynthesis in Burkholderia gladioli
Subsystem of Burkholderia.gladioli_3_model (LanCong07/maize), a genome-scale metabolic model of Burkholderia gladioli. It holds 17 reactions and 1 gene.
The model file names no subsystems; reactions are grouped by the subsystem or pathway that their identifiers have in BiGG, VMH, KEGG or MetaCyc, so a group may be only a fragment of its pathway.

1. D-alanine-D-alanine ligase (reversible) (ALAALAr), EC 6.3.2.4
   2 D-Alanine + ATP <=> ADP + D-Alanyl-D-alanine + H+ + Phosphate  (cytosol)

2. UDP-N-acetylmuramoyl-L-alanyl-D-glutamyl-meso-2,6-diaminopimeloyl-D-alanyl-D-alanine synthetase (UGMDDS), EC 6.3.2.10
   D-Alanyl-D-alanine + ATP + UDP-N-acetylmuramoyl-L-alanyl-D-gamma-glutamyl-meso-2,6-diaminopimelate => ADP + H+ + Phosphate + UDP-N-acetylmuramoyl-L-alanyl-D-glutamyl-meso-2,6-diaminopimeloyl-D-alanyl-D-alanine  (cytosol)

3. Phospho-N-acetylmuramoyl-pentapeptide-transferase (meso-2,6-diaminopimelate) (PAPPT3), EC 2.7.8.13
   Undecaprenyl phosphate + UDP-N-acetylmuramoyl-L-alanyl-D-glutamyl-meso-2,6-diaminopimeloyl-D-alanyl-D-alanine => Undecaprenyl-diphospho-N-acetylmuramoyl-L-alanyl-D-glutamyl-meso-2,6-diaminopimeloyl-D-alanyl-D-alanine + UMP  (cytosol)

4. UDP-N-acetylglucosamine-N-acetylmuramyl-(pentapeptide)pyrophosphoryl-undecaprenol N-acetylglucosamine transferase (UAGPT3), EC 2.4.1.227
   UDP-N-acetyl-D-glucosamine + Undecaprenyl-diphospho-N-acetylmuramoyl-L-alanyl-D-glutamyl-meso-2,6-diaminopimeloyl-D-alanyl-D-alanine => H+ + Undecaprenyl-diphospho-N-acetylmuramoyl-(N-acetylglucosamine)-L-ala-D-glu-meso-2,6-diaminopimeloyl-D-ala-D-ala + UDP  (cytosol)

5. Fatty-acid-CoA ligase (decanoate transport via vectoral Co-A coupling) (FACOAL100t2pp)
   ATP [cytosol] + CoA [cytosol] + Decanoate (n-C10:0) [periplasm] + H+ [periplasm] => AMP [cytosol] + Decanoyl-CoA (n-C10:0CoA) [cytosol] + H+ [cytosol] + Diphosphate [cytosol]
   Genes: bin4_fa_25

6. Fatty-acid-CoA ligase (dodecanoate transport via vectoral Co-A coupling) (FACOAL120t2pp)
   ATP [cytosol] + CoA [cytosol] + Dodecanoate (n-C12:0) [periplasm] + H+ [periplasm] => AMP [cytosol] + Dodecanoyl-CoA (n-C12:0CoA) [cytosol] + H+ [cytosol] + Diphosphate [cytosol]
   Genes: bin4_fa_25

7. Fatty-acid-CoA ligase (tetradecanoate transport via vectoral Co-A coupling) (FACOAL140t2pp)
   ATP [cytosol] + CoA [cytosol] + H+ [periplasm] + Tetradecanoate (n-C14:0) [periplasm] => AMP [cytosol] + H+ [cytosol] + Diphosphate [cytosol] + Tetradecanoyl-CoA (n-C14:0CoA) [cytosol]
   Genes: bin4_fa_25

8. Fatty-acid-CoA ligase (tetradecenoate transport via vectoral Co-A coupling) (FACOAL141t2pp)
   ATP [cytosol] + CoA [cytosol] + H+ [periplasm] + Tetradecenoate (n-C14:1) [periplasm] => AMP [cytosol] + H+ [cytosol] + Diphosphate [cytosol] + Tetradecenoyl-CoA (n-C14:1CoA) [cytosol]
   Genes: bin4_fa_25

9. Fatty-acid-CoA ligase (hexadecanoate transport via vectoral Co-A coupling) (FACOAL160t2pp)
   ATP [cytosol] + CoA [cytosol] + H+ [periplasm] + Hexadecanoate (n-C16:0) [periplasm] => AMP [cytosol] + H+ [cytosol] + Palmitoyl-CoA (n-C16:0CoA) [cytosol] + Diphosphate [cytosol]
   Genes: bin4_fa_25

10. Fatty-acid-CoA thioesterase (hexadecanoate) (FACOAE160), EC 3.1.2.2, 3.1.2.22
   H2O + Palmitoyl-CoA (n-C16:0CoA) => CoA + H+ + Hexadecanoate (n-C16:0)  (cytosol)

11. Fatty-acid-CoA ligase (hexadecenoate transport via vectoral Co-A coupling) (FACOAL161t2pp)
   ATP [cytosol] + CoA [cytosol] + H+ [periplasm] + Hexadecenoate (n-C16:1) [periplasm] => AMP [cytosol] + H+ [cytosol] + Hexadecenoyl-CoA (n-C16:1CoA) [cytosol] + Diphosphate [cytosol]
   Genes: bin4_fa_25

12. Fatty-acid-CoA ligase (octadecanoate transport via vectoral Co-A coupling) (FACOAL180t2pp)
   ATP [cytosol] + CoA [cytosol] + H+ [periplasm] + Octadecanoate (n-C18:0) [periplasm] => AMP [cytosol] + H+ [cytosol] + Diphosphate [cytosol] + Stearoyl-CoA (n-C18:0CoA) [cytosol]
   Genes: bin4_fa_25

13. Fatty-acid-CoA thioesterase (octadecanoate) (FACOAE180), EC 3.1.2.2
   H2O + Stearoyl-CoA (n-C18:0CoA) => CoA + H+ + Octadecanoate (n-C18:0)  (cytosol)

14. Fatty-acid-CoA ligase (octadecenoate transport via vectoral Co-A coupling) (FACOAL181t2pp)
   ATP [cytosol] + CoA [cytosol] + H+ [periplasm] + Octadecenoate (n-C18:1) [periplasm] => AMP [cytosol] + H+ [cytosol] + Octadecenoyl-CoA (n-C18:1CoA) [cytosol] + Diphosphate [cytosol]
   Genes: bin4_fa_25

15. Fatty-acid-CoA ligase (hexanoate transport via vectoral Co-A coupling) (FACOAL60t2pp)
   ATP [cytosol] + CoA [cytosol] + H+ [periplasm] + Hexanoate (n-C6:0) [periplasm] => AMP [cytosol] + H+ [cytosol] + Hexanoyl-CoA (n-C6:0CoA) [cytosol] + Diphosphate [cytosol]
   Genes: bin4_fa_25

16. Fatty-acid-CoA ligase (octanoate transport via vectoral Co-A coupling) (FACOAL80t2pp)
   ATP [cytosol] + CoA [cytosol] + H+ [periplasm] + Octanoate (n-C8:0) [periplasm] => AMP [cytosol] + H+ [cytosol] + Octanoyl-CoA (n-C8:0CoA) [cytosol] + Diphosphate [cytosol]
   Genes: bin4_fa_25

Boundary reactions, extracellular space, leaves the system: Undecaprenyl phosphate.